Folate biosynthesis in Mycobacterium marinum (strain ATCC BAA-535 / M)
Subsystem of Path2Models BMID000000140869, a genome-scale metabolic model of Mycobacterium marinum (strain ATCC BAA-535 / M). It holds 25 reactions and 25 genes.
The model assigns no subsystems; reactions are grouped by the KEGG pathway of their KEGG reaction, so a group may be only a fragment of its pathway. Arrows are two-way because the pipeline did not curate directions.

reaction | equation | compartment | EC | gene rule | PMID
MNXR14999_i: dihydrofolate:NAD+ oxidoreductase | H(+) + NADH(2-) + folate <=> dihydrofolate(2-) + NAD(+) | intracellular | 1.5.1.3 | MMAR_1957 | -
MNXR14705_i: 5,6,7,8-tetrahydrofolate:NAD+ oxidoreductase | H(+) + NADH(2-) + dihydrofolate(2-) <=> (6S)-5,6,7,8-tetrahydrofolate + NAD(+) | intracellular | 1.5.1.3 | MMAR_1957 | -
MNXR14706_i: 5,6,7,8-tetrahydrofolate:NAD+ oxidoreductase | 2 H(+) + 2 NADH(2-) + folate <=> (6S)-5,6,7,8-tetrahydrofolate + 2 NAD(+) | intracellular | 1.5.1.3 | MMAR_1957 | -
MNXR1561_i: 5,6,7,8-tetrahydrofolate:NADP+ oxidoreductase | H(+) + dihydrofolate(2-) + NADPH <=> NADP(+) + (6S)-5,6,7,8-tetrahydrofolate | intracellular | 1.5.1.3 | MMAR_1957 or MetaCyc_GJOB_1968_MONOMER | -
MNXR2269_i: dihydrofolate:NADP+ oxidoreductase | H(+) + NADPH + folate <=> dihydrofolate(2-) + NADP(+) | intracellular | 1.5.1.3 | MMAR_1957 | -
MNXR32670_i: 7,8-dihydropteroate:L-glutamate ligase (ADP-forming) | H(+) + dihydrofolate(2-) + ADP + phosphate <=> ATP + L-glutamate + 7,8-dihydropteroate | intracellular | 6.3.2.12, 6.3.2.17 | MMAR_3771 | -
MNXR55231_i: 2-amino-4-hydroxy-6-hydroxymethyl-7,8-dihydropteridine-diphosphate:4-aminobenzoate 2-amino-4-hydroxydihydropteridine-6-methenyltransferase | 2-Amino-4-hydroxy-6-hydroxymethyl-7,8-dihydropteridine diphosphate + 4-aminobenzoate <=> diphosphate(3-) + 7,8-dihydropteroate | intracellular | 2.5.1.15 | MMAR_4231 or MMAR_5111 or MetaCyc_GJOB_4264_MONOMER or MetaCyc_GJOB_5153_MONOMER | -
MNXR1587_i: 2-amino-4-hydroxy-6-hydroxymethyl-7,8-dihydropteridine:4-aminobenzoate 2-amino-4-hydroxydihydropteridine-6-methenyltransferase | H2O + 7,8-dihydropteroate <=> 4-aminobenzoate + 2-amino-6-(hydroxymethyl)-7,8-dihydropteridin-4-ol | intracellular | 2.5.1.15 | MMAR_4231 or MMAR_5111 | -
MNXR55638_i: ATP:2-amino-4-hydroxy-6-hydroxymethyl-7,8-dihydropteridine 6'-pyrophosphotransferase | H(+) + 2-Amino-4-hydroxy-6-hydroxymethyl-7,8-dihydropteridine diphosphate + AMP <=> ATP + 2-amino-6-(hydroxymethyl)-7,8-dihydropteridin-4-ol | intracellular | 2.7.6.3 | MMAR_5109 or MetaCyc_GJOB_5151_MONOMER | -
MNXR1567_i: 2-amino-4-hydroxy-6-(D-erythro-1,2,3-trihydroxypropyl)-7,8-dihydropteridine glycolaldehyde-lyase | 7,8-dihydroneopterin <=> glycolaldehyde + 2-amino-6-(hydroxymethyl)-7,8-dihydropteridin-4-ol | intracellular | 4.1.2.25 | MMAR_5110 or MetaCyc_GJOB_5152_MONOMER | -
MNXR467_i: 4-amino-4-deoxychorismate pyruvate-lyase | H(+) + pyruvate + 4-aminobenzoate <=> 4-amino-4-deoxychorismate(1-) | intracellular | 4.1.3.38 | MMAR_4873 or MetaCyc_GJOB_4914_MONOMER | -
MNXR30623_i: chorismate:L-glutamine aminotransferase | chorismate(2-) + L-glutamine zwitterion <=> 4-amino-4-deoxychorismate(1-) + L-glutamate | intracellular | 2.6.1.85 | MMAR_0015 or MMAR_4488 or MetaCyc_GJOB_17_MONOMER or MetaCyc_GJOB_2112_MONOMER or MetaCyc_GJOB_4523_MONOMER | -
MNXR36005_i: Tetrahydrofolyl-[Glu](n):L-glutamate gamma-ligase (ADP-forming) | Tetrahydrofolyl-[Glu](n) + ATP + L-glutamate <=> Tetrahydrofolyl-[Glu](n) + ADP + phosphate | intracellular | 6.3.2.17 | MMAR_3771 | -
MNXR55940_i: Tetrahydrofolate:L-glutamate gamma-ligase (ADP-forming) | ATP + (6S)-5,6,7,8-tetrahydrofolate + L-glutamate <=> a tetrahydrofolate-glutamate + ADP + phosphate | intracellular | 6.3.2.17 | MMAR_3771 | -
MNXR61132_i: GTP 8,9-lyase (cyclic pyranopterin monophosphate-forming) | H2O + GTP <=> diphosphate(3-) + cyclic pyranopterin monophosphate hydrate | intracellular | 4.1.99.18 | MMAR_4663 or MMAR_4668 | -
MNXR61133_i: R09395 | cyclic pyranopterin monophosphate hydrate + 2 a sulfur acceptor <=> Molybdopterin | intracellular | - | MMAR_4666 | -
MNXR1717_i: R04638 | H2O + 7,8-dihydroneopterin 3'-triphosphate(4-) <=> H(+) + diphosphate(3-) + 7,8-dihydroneopterin 3'-phosphate(2-) | intracellular | 3.6.1.-, 3.6.1.n4 | - | -
MNXR1716_i: R04621 | phosphate + 7,8-dihydroneopterin <=> 7,8-dihydroneopterin 3'-phosphate(2-) + H2O | intracellular | 3.6.1.- | - | -
MNXR14707_i: 5,6,7,8-tetrahydrofolate:NADP+ oxidoreductase | 2 H(+) + 2 NADPH + folate <=> 2 NADP(+) + (6S)-5,6,7,8-tetrahydrofolate | intracellular | 1.5.1.3 | MMAR_1957 | -
MNXR59148_i: GTP 8,9-hydrolase | H(+) + H2O + GTP <=> Formamidopyrimidine nucleoside triphosphate | intracellular | 3.5.4.16 | MMAR_2992 or MMAR_5112 | -
MNXR59764_i: formamidopyrimidine nucleoside triphosphate amidohydrolase | H2O + Formamidopyrimidine nucleoside triphosphate <=> 2 H(+) + formate + triaminopyrimidine triphosphate | intracellular | 3.5.4.16 | MMAR_2992 or MMAR_5112 | -
MNXR59765_i: 2,5-Diaminopyrimidine nucleoside triphosphate mutase | H(+) + triaminopyrimidine triphosphate <=> 2,5-Diamino-6-(5'-triphosphoryl-3',4'-trihydroxy-2'-oxopentyl)- amino-4-oxopyrimidine | intracellular | 3.5.4.16 | MMAR_2992 or MMAR_5112 | -
MNXR59688_i: 2-Amino-4-hydroxy-6-(erythro-1,2,3-trihydroxypropyl) dihydropteridine triphosphate hydrolase | H(+) + H2O + 7,8-dihydroneopterin 3'-triphosphate(4-) <=> 2,5-Diamino-6-(5'-triphosphoryl-3',4'-trihydroxy-2'-oxopentyl)- amino-4-oxopyrimidine | intracellular | 3.5.4.16 | MMAR_2992 or MMAR_5112 | -
MNXR4511_i: 2-amino-4-hydroxy-6-(erythro-1,2,3-trihydroxypropyl) dihydropteridine triphosphate lyase | H(+) + triphosphate(4-) + 6-pyruvoyl-5,6,7,8-tetrahydropterin <=> H(+) + 7,8-dihydroneopterin 3'-triphosphate(4-) | intracellular | 4.2.3.12 | MMAR_3376 or MetaCyc_GJOB_3397_MONOMER | -
MNXR19140_i: 7,8-dihydroneopterin 3'-triphosphate acetaldehyde-lyase (6-carboxy-5,6,7,8-tetrahydropterin and triphosphate-forming) | H(+) + H2O + 7,8-dihydroneopterin 3'-triphosphate(4-) <=> 2 H(+) + 6-carboxy-5,6,7,8-tetrahydropterin + triphosphate(4-) + acetaldehyde | intracellular | 4.1.2.50 | MMAR_3376 | -